One subsystem of KBase model GCF_000091565.1, a genome-scale metabolic model of Erwinia amylovora CFBP1430: 7 reactions and 9 genes.
The model file names no subsystems; reactions are grouped by the subsystem or pathway that their identifiers have in BiGG, VMH, KEGG or MetaCyc, so a group may be only a fragment of its pathway.

- Glucose-1-phosphate + TTP ⇌ PPi + dTDPglucose in the cytosol. dTTP:alpha-D-glucose-1-phosphate thymidylyltransferase (EC 2.7.7.24), encoded by EAMY_RS27645 and EAMY_RS18155.
- dTDPglucose → H2O + dTDP-4-oxo-6-deoxy-D-glucose in the cytosol. dTDPglucose 4,6-hydro-lyase (EC 4.2.1.46), encoded by EAMY_RS18150 and EAMY_RS27650 and EAMY_RS26425.
- dTDP-4-oxo-6-deoxy-D-glucose → dTDP-4-oxo-L-rhamnose in the cytosol. dTDP-4-dehydro-6-deoxy-D-glucose 3,5-epimerase (EC 5.1.3.13), no gene assigned.
- NADPH + H+ + dTDP-4-oxo-L-rhamnose → NADP + dTDP-rhamnose in the cytosol. dTDP-6-deoxy-L-mannose:NADP+ 4-oxidoreductase (EC 1.1.1.133), no gene assigned.
- H2O + Inositol 3-phosphate → Phosphate + L-Inositol in the cytosol. 1D-myo-Inositol 3-phosphate phosphohydrolase (EC 3.1.3.25), encoded by EAMY_RS29355.
- NAD + L-Inositol ⇌ NADH + H+ + 2-Inosose in the cytosol. myo-Inositol:NAD+ 2-oxidoreductase (EC 1.1.1.18), encoded by EAMY_RS33825 and EAMY_RS33820.
- ATP + D-Glucose ⇌ ADP + H+ + D-glucose-6-phosphate in the cytosol. ATP:D-glucose 6-phosphotransferase (EC 2.7.1.1, 2.7.1.2), encoded by EAMY_RS28715.

Subsystem: Streptomycin biosynthesis